One subsystem of EMBL GEMs Clostridium hylemonae DSM 15053, a genome-scale metabolic model of Clostridium hylemonae DSM 15053: 5 reactions and 3 genes.
The model file names no subsystems; reactions are grouped by the subsystem or pathway that their identifiers have in BiGG, VMH, KEGG or MetaCyc, so a group may be only a fragment of its pathway.

1. Murein polymerizing transglycosylase
   2 Undecaprenyl-diphospho-N-acetylmuramoyl-(N-acetylglucosamine)-L-ala-D-glu-meso-2,6-diaminopimeloyl-D-ala-D-ala [cytosol] -> 2 H+ [cytosol] + 2 Undecaprenyl diphosphate [cytosol] + Two linked disacharide pentapeptide murein units (uncrosslinked, middle of chain) [periplasm]
   Genes: WP_006442072.1 or WP_006442291.1

2. Murein crosslinking transpeptidase 1A:(A2pm->D-ala) (periplasm)
   Two linked disacharide pentapeptide murein units (uncrosslinked, middle of chain) -> D-Alanine + Two disacharide linked murein units, pentapeptide crosslinked tetrapeptide (A2pm->D-ala) (middle of chain)  (periplasm)
   Genes: WP_006442185.1

3. Murein D,D-carboxypeptidase (murein5px4p) (periplasm), EC 3.4.16.4
   H2O + Two disacharide linked murein units, pentapeptide crosslinked tetrapeptide (A2pm->D-ala) (middle of chain) -> D-Alanine + Two disacharide linked murein units, tetrapeptide corsslinked tetrapeptide (A2pm->D-ala) (middle of chain)  (periplasm)

4. Murein crosslinking transpeptidase 1B:(A2pm->A2pm) (periplasm)
   Two linked disacharide pentapeptide murein units (uncrosslinked, middle of chain) -> D-Alanyl-D-alanine + Two disacharide linked murein units, pentapeptide corsslinked tripeptide (A2pm->A2pm) (middle of chain)  (periplasm)
   Genes: WP_006442185.1

5. Murein L,D-carboxypeptidase (murein5px3p) (periplasm), EC 3.4.17.13
   H2O + Two disacharide linked murein units, pentapeptide corsslinked tripeptide (A2pm->A2pm) (middle of chain) -> D-Alanyl-D-alanine + Two disacharide linked murein units, tripeptide crosslinked tripeptide (A2pm->A2pm) (middle of chain)  (periplasm)

Subsystem: Murein Biosynthesis